EMBL GEMs Clostridium termitidis CT1112: Glycine, serine, alanine, and threonine metabolism
Organism: Clostridium termitidis CT1112
3 reactions and 4 genes.
The model file names no subsystems; reactions are grouped by the subsystem or pathway that their identifiers have in BiGG, VMH, KEGG or MetaCyc, so a group may be only a fragment of its pathway.

- L-2-Amino-3-oxobutanoate + CoA -> Acetyl-CoA + Glycine in the cytosol. Glycine C acetyltransferase  irreversible (EC 2.3.1.37), encoded by WP_004625316.1.
- L-Allo-threonine -> Acetaldehyde + Glycine in the cytosol. L-allo-Threonine Aldolase (EC 4.1.2.5), encoded by WP_004622725.1 or WP_004624773.1.
- L-Threonine -> Acetaldehyde + Glycine in the cytosol. Threonine aldolase (EC 4.1.2.5), encoded by WP_004622725.1 or WP_004624773.1 or WP_004625814.1.